One subsystem of Bacteroides_carvme_arul (Aruldoss-Immanuel/Community_model), a genome-scale metabolic model of an organism or community that the file does not name: 3 reactions and 1 gene.
The model file names no subsystems; reactions are grouped by the subsystem or pathway that their identifiers have in BiGG, VMH, KEGG or MetaCyc, so a group may be only a fragment of its pathway.

1. Mannase
   H2O + Mannotetraose -> D-Mannose + Mannotriose (beta-1,4)  (cytosol)
   Genes: QMW87505_1

2. Mannase
   H2O + Mannotriose (beta-1,4) -> D-Mannose + Mannobiose (beta-1,4)  (cytosol)
   Genes: QMW87505_1

3. Mannase
   H2O + Mannobiose (beta-1,4) -> 2 D-Mannose  (cytosol)
   Genes: QMW87505_1

Subsystem: Mannan Metabolism